Starch and sucrose metabolism in Clostridium hylemonae DSM 15053
Subsystem of AGORA 1.03 Clostridium hylemonae DSM 15053, a genome-scale metabolic model of Clostridium hylemonae DSM 15053. It holds 21 reactions and 12 genes.

- cellobiose + H2O → 2 D-glucose in the cytosol. 1,4-beta-D-Glucan glucohydrolase (EC 3.2.1.21, 3.2.1.74), encoded by 553973.6.peg.3144.
- H2O + alpha-Methyl-D-glucoside ⇌ D-glucose + methanol in the cytosol. beta-glucosidase (methyl-alpha-D-glucoside), encoded by 553973.6.peg.3144.
- H2O + beta-Methylglucoside ⇌ D-glucose + methanol in the cytosol. beta-glucosidase, encoded by 553973.6.peg.3144.
- cellobiose + H2O ⇌ 2 beta D-glucose in the cytosol. 1,4-beta-D-Glucan glucohydrolase, reversible, encoded by 553973.6.peg.3144.
- Dextrin + 5 H2O → 6 D-glucose in the cytosol. Maltodextrin glucosidase (dextrin), encoded by 553973.6.peg.550.
- H2O + Sucrose 6-phosphate → D-Fructose + D-Glucose 6-phosphate in the cytosol. beta-fructofuranosidase (EC 3.2.1.26), encoded by 553973.6.peg.429.
- H2O + Isomaltose, Brachiose → 2 D-glucose in the cytosol. Isomaltose 6-alpha-D-glucanohydrolase, encoded by 553973.6.peg.550.
- Maltose + maltotriose → D-glucose + Maltotetraose in the cytosol. Amylomaltase (maltotriose) (EC 2.4.1.25), encoded by 553973.6.peg.3297 or 553973.6.peg.639.
- Maltose + Maltotetraose → D-glucose + maltopentaose in the cytosol. Amylomaltase (maltotetraose) (EC 2.4.1.25), encoded by 553973.6.peg.3297 or 553973.6.peg.639.
- Maltose + maltopentaose → D-glucose + Maltohexaose in the cytosol. Amylomaltase (maltopentaose) (EC 2.4.1.25), encoded by 553973.6.peg.3297 or 553973.6.peg.639.
- Maltose + Maltohexaose → D-glucose + maltoheptaose in the cytosol. Amylomaltase (maltohexaose) (EC 2.4.1.25), encoded by 553973.6.peg.3297 or 553973.6.peg.639.
- H2O + maltoheptaose → D-glucose + Maltohexaose in the cytosol. Maltodextrin glucosidase (maltoheptaose) (EC 3.2.1.20), encoded by 553973.6.peg.550.
- H2O + Maltohexaose → D-glucose + maltopentaose in the cytosol. Maltodextrin glucosidase (maltohexaose) (EC 3.2.1.20), encoded by 553973.6.peg.550.
- H2O + maltopentaose → D-glucose + Maltotetraose in the cytosol. Maltodextrin glucosidase (maltopentaose) (EC 3.2.1.20, 3.2.1.74), encoded by 553973.6.peg.550.
- H2O + Maltotetraose → D-glucose + maltotriose in the cytosol. Maltodextrin glucosidase (maltotetraose), encoded by 553973.6.peg.550.
- H2O + maltotriose → D-glucose + Maltose in the cytosol. Maltodextrin Glucosidase (Maltotriose) (EC 3.2.1.20), encoded by 553973.6.peg.550.
- H2O + Maltose → 2 D-glucose in the cytosol. Alpha-Glucosidase (EC 3.2.1.20), encoded by 553973.6.peg.550.
- Acetyl-CoA + Maltose ⇌ Acetyl-maltose + CoA in the cytosol. maltose O-acetyltransferase (EC 2.3.1.79), encoded by 553973.6.peg.2975 or 553973.6.peg.3191.
- CTP + D-Glucose 1-phosphate + H+ ⇌ CDPglucose + Diphosphate in the cytosol. Glucose-1-phosphate cytidylyltransferase (EC 2.7.7.33), encoded by 553973.6.peg.1754.
- Glycogen + H+ + phosphate ⇌ D-Glucose 1-phosphate + glycogen(n-1) in the cytosol. Glycogen phosphorylase, encoded by 553973.6.peg.1714 or 553973.6.peg.2053 or 553973.6.peg.638.
- ADP alpha-D-glucoside(2-) + glycogen(n-1) ⇌ ADP + Glycogen in the cytosol. Glycogen synthase ADPGlc, encoded by 553973.6.peg.2293.